One subsystem of AGORA 1.03 Enterococcus phoeniculicola ATCC BAA-412, a genome-scale metabolic model of Enterococcus phoeniculicola ATCC BAA-412: 4 reactions and 3 genes.

reaction | equation | compartment | EC | gene rule | PMID
S-adenosylmethione:2-demthylmenaquinone methyltransferase (menaquinone 8) | 2-Demethylmenaquinone 8 + S-Adenosyl-L-methionine <=> S-Adenosyl-L-homocysteine + H+ + Menaquinone 8 | cytosol | - | g.30366.CDS.3556 | -
2-heptaprenyl-1,4-naphthoquinone methyltransferase (EC 2.1.1.163) | S-Adenosyl-L-methionine + Demethylphylloquinone <=> S-Adenosyl-L-homocysteine + H+ + phylloquinone | cytosol | - | g.30366.CDS.3556 | -
R04987 | 2-Octaprenylphenol + H+ + NADPH + O2 => 2-Octaprenyl-6-hydroxyphenol + H2O + NADP+ | cytosol | - | g.30366.CDS.208 | -
2-Octaprenylphenol hydroxylase | 2-Octaprenylphenol + 0.5 O2 => 2-Octaprenyl-6-hydroxyphenol | cytosol | - | 1158610.3.peg.2973 | -

Genes: g.30366.CDS.3556, g.30366.CDS.208, 1158610.3.peg.2973

Subsystem: Ubiquinone and other terpenoid-quinone biosynthesis